SRR9222246.asm1 (Gibbons-Lab/2021_microbiome_course_data): Inositol phosphate metabolism
Organism: an organism or community that the file does not name
3 reactions and 2 genes.
The model file names no subsystems; reactions are grouped by the subsystem or pathway that their identifiers have in BiGG, VMH, KEGG or MetaCyc, so a group may be only a fragment of its pathway.

reaction | equation | compartment | EC | gene rule | PMID
MI1PS: Myo Inositol 1 phosphate synthase | D-Glucose 6-phosphate → 1D-myo-Inositol 1-phosphate | cytosol | 5.5.1.4 | k141_18_124 | -
MI3PS: 1D-myo-inositol-3-phosphate lyase (isomerizing) | D-Glucose 6-phosphate ⇌ 1D-myo-Inositol 3-phosphate | cytosol | 5.5.1.4 | - | -
MI3PP: 1D-myo-Inositol 3-phosphate phosphohydrolase | H2O + 1D-myo-Inositol 3-phosphate → Myo-Inositol + Phosphate | cytosol | 3.1.3.25 | k141_18_183 | -

Genes: k141_18_124, k141_18_183